# Phosphatidylethanolamine Biosynthesis PE(24:0/22:5(7Z,10Z,13Z,16Z,19Z)) (SMP0015863, PW016735)

Organism: Homo sapiens
Category: Metabolite Pathway / Metabolic

## Description
Phosphatidylethanolamines (PE) are a class of phospholipids that incorporate a phosphoric acid headgroup into a diacylglycerol backbone. They are the second most abundant phospholipid in eukaryotic cell membranes, and contrary to phosphatidylcholine, it is concentrated with phosphatidylserine in the cell membrane's inner leaflet. In Homo sapiens, there exist two phosphatidylethanolamine biosynthesis pathways. In the visualization, all enzymes that are dark green in colour are membrane-localized. The first pathway synthesizes phosphatidylethanolamine from ethanolamine via the Kennedy pathway. First, the cytosol-localized enzyme choline/ethanolamine kinase catalyzes the conversion of choline into phosphocholine. Second, choline-phosphate cytidylyltransferase, localized to the endoplasmic reticulum membrane, catalyzes the conversion of phosphocholine to CDP-choline. Last, choline/ethanolaminephosphotransferase catalyzes phosphatidylcholine biosynthesis from CDP-choline. It requires either magnesium or manganese ions as cofactors. Phosphatidylethanolamine is also synthesized from phosphatidylserine at the mitochondrial inner membrane by phosphatidylserine decarboxylase. Phosphatidylserine, itself, is synthesized using a base-exchange reaction with phosphatidylcholine. This reaction is catalyzed by phosphatidylserine synthase which is located in the endoplasmic reticulum membrane.

## Reactions and transport
1. L-Serine + PC(24:0/22:5(7Z,10Z,13Z,16Z,19Z)) => Choline + PS(24:0/22:5(7Z,10Z,13Z,16Z,19Z)); catalysed by Phosphatidylserine synthase 1 (PTDSS1); EC 2.7.8.-
2. PS(24:0/22:5(7Z,10Z,13Z,16Z,19Z)) => PE(24:0/22:5(7Z,10Z,13Z,16Z,19Z)) + Carbon dioxide; catalysed by Phosphatidylserine decarboxylase proenzyme (PISD)
3. Ethanolamine + Adenosine triphosphate => Adenosine diphosphate + Hydrogen Ion + O-Phosphoethanolamine; catalysed by Choline kinase alpha (CHKA); EC 2.7.1.82
4. Cytidine triphosphate + O-Phosphoethanolamine => CDP-Ethanolamine + Pyrophosphate; catalysed by Ethanolamine-phosphate cytidylyltransferase (PCYT2); EC 2.7.7.14
5. CDP-Ethanolamine + DG(24:0/22:5(7Z,10Z,13Z,16Z,19Z)/0:0) => Cytidine monophosphate + PE(24:0/22:5(7Z,10Z,13Z,16Z,19Z)); catalysed by Choline/ethanolaminephosphotransferase 1 (CEPT1)

## Linked pathways
Phosphatidylcholine Biosynthesis via PC(24:0/22:5(7Z,10Z,13Z,16Z,19Z))

## Proteins
Phosphatidylserine synthase 1 (PTDSS1, P48651); Phosphatidylserine decarboxylase proenzyme (PISD, Q9UG56); Ethanolamine-phosphate cytidylyltransferase (PCYT2, Q99447); Choline/ethanolaminephosphotransferase 1 (CEPT1, Q9Y6K0); Choline kinase alpha (CHKA, P35790)

## Metabolites
Adenosine diphosphate; Adenosine triphosphate; CDP-Ethanolamine; Carbon dioxide; Choline; Cytidine monophosphate; Cytidine triphosphate; DG(24:0/22:5(7Z,10Z,13Z,16Z,19Z)/0:0); Ethanolamine; Hydrogen Ion; L-Serine; O-Phosphoethanolamine; PC(24:0/22:5(7Z,10Z,13Z,16Z,19Z)); PE(24:0/22:5(7Z,10Z,13Z,16Z,19Z)); PS(24:0/22:5(7Z,10Z,13Z,16Z,19Z)); Pyrophosphate

## References
PMID 22791820, PMID 10893425, PMID 19915674, PMID 1618328, PMID 16554811, PMID 15489334, PMID 9083101, PMID 14702039